Glycolysis in an organism or community that the file does not name
Subsystem of SRR9220536.asm1 (Gibbons-Lab/2021_microbiome_course_data), a genome-scale metabolic model of an organism or community that the file does not name. It holds 4 reactions and 3 genes.
The model file names no subsystems; reactions are grouped by the subsystem or pathway that their identifiers have in BiGG, VMH, KEGG or MetaCyc, so a group may be only a fragment of its pathway.

reaction | equation | compartment | EC | gene rule | PMID
2DHGLCK: Dehydrogluconokinase | 2-Dehydro-D-gluconate + ATP + 2 H+ → 6-Phospho-2-dehydro-D-gluconate + ADP | cytosol | 2.7.1.13 | k141_111_87 | -
PGLCNDH: Phosphogluconate 2 dehydrogenase | 6-Phospho-2-dehydro-D-gluconate + Nicotinamide adenine dinucleotide phosphate - reduced ⇌ 6-Phospho-D-gluconate + 2 H+ + Nicotinamide adenine dinucleotide phosphate | cytosol | 1.1.1.43 | k141_130_8 | -
GAD2ktpp: Gluconate 2 dehydrogenase  periplasm | D-Gluconate [periplasm] + Ubiquinone-8 [cytosol] ⇌ 2-Dehydro-D-gluconate [periplasm] + Ubiquinol-8 [cytosol] | several | - | - | -
PDH2 | Coenzyme A + FMN C17H19N4O9P + H+ + Pyruvate → Acetyl-CoA + CO2 + Reduced FMN | cytosol | - | k141_34_87 | -